The Consensus Genome-Scale Metabolic Model of Yeast (hongzhonglu/digital_cell_course): Pentose and glucuronate interconversions
Organism: Saccharomyces cerevisiae S288C
3 reactions.

reaction | equation | compartment | EC | gene rule | PMID
L-arabinitol:NAD+ 4-oxidoreductase (L-xylulose-forming) | L-arabinitol + NAD => H+ + NADH + L-xylulose | cytoplasm | 1.1.1.12 | - | -
Xylitol:NADP+ 4-oxidoreductase (L-xylulose-forming) | H+ + NADPH + L-xylulose <=> NADP(+) + xylitol | cytoplasm | 1.1.1.10 | - | -
D-arabinitol:NAT 4-oxidoreductase | NAD + D-arabinitol => D-xylulose + H+ + NADH | cytoplasm | 1.1.1.11 | - | -